icosapentaenoate biosynthesis II (6-desaturase, mammals) in Enterobacter hormaechei
Subsystem of Enterobacter-Hormaechei (paromita98/RECONSTRUCTION-OF-GENOME-SCALE-METABOLIC-MODEL), a genome-scale metabolic model of Enterobacter hormaechei. It holds 33 reactions.

1. Butanoate:CoA ligase (AMP-forming), EC 6.2.1.3
   ATP + CoA + Butyrate -> PPi + H+ + AMP + Butyryl-CoA  (cytosol)
   KEGG R01176; MetaNetX MNXR106852

2. Palmitate:CoA ligase (AMP-forming), EC 6.2.1.3
   ATP + CoA + Palmitate -> PPi + H+ + AMP + Palmitoyl-CoA  (cytosol)
   KEGG R01280; MetaNetX MNXR99153

3. FACOAL140(ISO), EC 6.2.1.3
   ATP + CoA + fa1 -> PPi + AMP + fa1coa  (cytosol)

4. FACOAL150(anteiso), EC 6.2.1.3
   ATP + CoA + fa4 -> PPi + AMP + fa4coa  (cytosol)

5. FACOAL150(ISO), EC 6.2.1.3
   ATP + CoA + fa3 -> PPi + AMP + fa3coa  (cytosol)

6. FACOAL160(ISO), EC 6.2.1.3
   ATP + CoA + fa6 -> PPi + AMP + fa6coa  (cytosol)

7. FACOAL170(anteiso), EC 6.2.1.3
   ATP + CoA + fa12 -> PPi + AMP + fa12coa  (cytosol)

8. FACOAL170(ISO), EC 6.2.1.3
   ATP + CoA + fa11 -> PPi + AMP + fa11coa  (cytosol)

9. acyl-coenzyme A ligase, EC 6.2.1.3
   ATP + CoA + Myristic acid -> PPi + H+ + AMP + Myristoyl-CoA  (cytosol)

10. fatty-acid-CoA ligase (decanoate transport via vectoral Co-A coupling), EC 6.2.1.3
   ATP [cytosol] + CoA [cytosol] + H+ [extracellular space] + Decanoate [extracellular space] -> PPi [cytosol] + 2 H+ [cytosol] + AMP [cytosol] + Decanoyl-CoA [cytosol]

11. fatty-acid-CoA ligase (dodecanoate transport via vectoral Co-A coupling), EC 6.2.1.3
   ATP [cytosol] + CoA [cytosol] + H+ [extracellular space] + ddca [extracellular space] -> PPi [cytosol] + 2 H+ [cytosol] + AMP [cytosol] + Lauroyl-CoA [cytosol]

12. fatty-acid-CoA ligase (tetradecanoate transport via vectoral Co-A coupling), EC 6.2.1.3
   ATP [cytosol] + CoA [cytosol] + H+ [extracellular space] + Myristic acid [extracellular space] -> PPi [cytosol] + 2 H+ [cytosol] + AMP [cytosol] + Myristoyl-CoA [cytosol]

13. fatty-acid-CoA ligase (tetradecenoate transport via vectoral Co-A coupling), EC 6.2.1.3
   ATP [cytosol] + CoA [cytosol] + H+ [extracellular space] + tetradecenoate [extracellular space] -> PPi [cytosol] + H+ [cytosol] + AMP [cytosol] + Tetradecenoyl-CoA [cytosol]

14. fatty-acid-CoA ligase (hexadecanoate transport via vectoral Co-A coupling), EC 6.2.1.3
   ATP [cytosol] + CoA [cytosol] + H+ [extracellular space] + Palmitate [extracellular space] -> PPi [cytosol] + 2 H+ [cytosol] + AMP [cytosol] + Palmitoyl-CoA [cytosol]

15. fatty-acid-CoA ligase (hexadecenoate transport via vectoral Co-A coupling), EC 6.2.1.3
   ATP [cytosol] + CoA [cytosol] + H+ [extracellular space] + hexadecenoate [extracellular space] -> PPi [cytosol] + H+ [cytosol] + AMP [cytosol] + Hexadecenoyl-CoA [cytosol]

16. fatty-acid-CoA ligase (octadecanoate transport via vectoral Co-A coupling), EC 6.2.1.3
   ATP [cytosol] + CoA [cytosol] + H+ [extracellular space] + ocdca [extracellular space] -> PPi [cytosol] + 2 H+ [cytosol] + AMP [cytosol] + strcoa [cytosol]

17. fatty-acid-CoA ligase (octadecenoate transport via vectoral Co-A coupling), EC 6.2.1.3
   ATP [cytosol] + CoA [cytosol] + H+ [extracellular space] + octadecenoate [extracellular space] -> PPi [cytosol] + H+ [cytosol] + AMP [cytosol] + Octadecenoyl-CoA [cytosol]

18. fatty-acid-CoA ligase (hexanoate transport via vectoral Co-A coupling), EC 6.2.1.3
   ATP [cytosol] + CoA [cytosol] + H+ [extracellular space] + Hexanoate [extracellular space] -> PPi [cytosol] + 2 H+ [cytosol] + AMP [cytosol] + Hexanoyl-CoA [cytosol]

19. fatty-acid-CoA ligase (octanoate transport via vectoral Co-A coupling), EC 6.2.1.3
   ATP [cytosol] + CoA [cytosol] + H+ [extracellular space] + octanoate [extracellular space] -> PPi [cytosol] + 2 H+ [cytosol] + AMP [cytosol] + Octanoyl-CoA [cytosol]

20. octanoyl-CoA ligase, EC 6.2.1.3
   ATP + CoA + octanoate -> PPi + H+ + AMP + Octanoyl-CoA  (cytosol)
   MetaNetX MNXR99205

21. fatty-acid--CoA ligase (octadecynoate), EC 6.2.1.3
   ATP + CoA + octadecynoate -> PPi + AMP + Octadecynoyl-CoA  (cytosol)

22. acyl-coenzyme A ligase, EC 6.2.1.3
   ATP + CoA + ocdca -> PPi + H+ + AMP + strcoa  (cytosol)
   MetaNetX MNXR99164

23. acyl-coenzyme A ligase, EC 6.2.1.3
   ATP + CoA + ddca -> PPi + H+ + AMP + Lauroyl-CoA  (cytosol)
   MetaNetX MNXR120051

24. fatty-acid--CoA ligase (decanoate), peroxisomal, EC 6.2.1.3
   ATP + CoA + Decanoate -> PPi + H+ + AMP + Decanoyl-CoA  (cytosol)
   MetaNetX MNXR118203

25. fatty-acid--CoA ligase (Iso-C16:1), EC 6.2.1.3
   ATP + CoA + Fatty acid (Iso-C16:1) <-> PPi + H+ + AMP + Iso-C16:1 CoA  (cytosol)

26. fatty-acid--CoA ligase (anteiso-C17:1), EC 6.2.1.3
   ATP + CoA + Fatty acid (Anteiso-C17:1) <-> PPi + H+ + AMP + Anteiso-C17:1 CoA  (cytosol)

27. fatty-acid--CoA ligase (Iso-C17:1), EC 6.2.1.3
   ATP + CoA + Fatty acid (Iso-C17:1) <-> PPi + H+ + AMP + Iso-C17:1 CoA  (cytosol)

28. fatty-acid--CoA ligase (Iso-C14:0), EC 6.2.1.3
   ATP + CoA + fa1 -> PPi + AMP + Iso-C14:0 CoA  (cytosol)

29. fatty-acid--CoA ligase (anteiso-C15:0), EC 6.2.1.3
   ATP + CoA + fa4 -> PPi + AMP + Anteiso-C15:0 CoA  (cytosol)

30. fatty-acid--CoA ligase (Iso-C15:0), EC 6.2.1.3
   ATP + CoA + fa3 -> PPi + AMP + Iso-C15:0 CoA  (cytosol)

31. fatty-acid--CoA ligase (Iso-C16:0), EC 6.2.1.3
   ATP + CoA + fa6 -> PPi + AMP + Iso-C16:0 CoA  (cytosol)

32. fatty-acid--CoA ligase (Iso-C17:0), EC 6.2.1.3
   ATP + CoA + fa11 -> PPi + AMP + Iso-C17:0 CoA  (cytosol)

33. acyl coa transferase (c18:1(c9)), EC 6.2.1.3
   ATP + CoA + Oleate -> PPi + H+ + AMP + cis-octadec-9-enoyl-coa  (cytosol)
   MetaNetX MNXR122919